Lactobacillus reuteri strain HI24 (Tjmoutinho/Lactobacillus): Pantothenate and CoA biosynthesis
Organism: Limosilactobacillus reuteri
11 reactions and 7 genes.
The model file names no subsystems; reactions are grouped by the subsystem or pathway that their identifiers have in BiGG, VMH, KEGG or MetaCyc, so a group may be only a fragment of its pathway.

reaction | equation | compartment | EC | gene rule | PMID
rxn12510_c: ATP:pantothenate 4'-phosphotransferase | ATP + PAN <-> ADP + H+ + 4-phosphopantothenate | cytosol | 2.7.1.33 | 1598_._264_._peg_._1047 or 1598_._264_._peg_._1047 | -
rxn09177_c: (R)-4'-Phosphopantothenate:L-cysteine ligase | CTP + L-Cysteine + 4-phosphopantothenate -> PPi + CMP + 2 H+ + (R)-4'-Phosphopantothenoyl-L-cysteine | cytosol | 6.3.2.5 | 1598_._264_._peg_._2222 | -
rxn03047_c: ATP:pantothenate 4'-phosphotransferase | ATP + N-Pantothenoylcysteine <-> ADP + H+ + (R)-4'-Phosphopantothenoyl-L-cysteine | cytosol | 2.7.1.33 | 1598_._264_._peg_._1047 | -
rxn02341_c: N-[(R)-4'-Phosphopantothenoyl]-L-cysteine carboxy-lyase | H+ + (R)-4'-Phosphopantothenoyl-L-cysteine -> CO2 + Phosphopantetheine | cytosol | 4.1.1.36 | 1598_._264_._peg_._2222 and 1598_._264_._peg_._2222 | -
rxn02175_c: ATP:pantetheine-4'-phosphate adenylyltransferase | ATP + Phosphopantetheine <-> PPi + Dephospho-CoA | cytosol | 2.7.7.3 | 1598_._264_._peg_._6 | -
rxn00100_c: ATP:dephospho-CoA 3'-phosphotransferase | ATP + Dephospho-CoA -> ADP + CoA + H+ | cytosol | 2.7.1.24 | 1598_._264_._peg_._1023 | -
rxn02128_c: ATP:pantothenate 4'-phosphotransferase | ATP + Pantetheine <-> ADP + H+ + Phosphopantetheine | cytosol | 2.7.1.33, 2.7.1.34 | 1598_._264_._peg_._1047 | -
rxn06022_c: [Acyl-carrier-protein] 4'-pantetheine-phosphohydrolase | 2 H+ + Phosphopantetheine + apo-ACP -> H2O + ACP | cytosol | 3.1.4.14 | - | -
rxn12512_c: (R)-4'-Phosphopantothenate:L-cysteine ligase | ATP + L-Cysteine + 4-phosphopantothenate -> PPi + AMP + 2 H+ + (R)-4'-Phosphopantothenoyl-L-cysteine | cytosol | 6.3.2.5, 6.3.2.51 | 1598_._264_._peg_._2222 | -
rxn01790_c: (R)-Pantoate:NADP+ 2-oxidoreductase | NADP + Pantoate <-> NADPH + H+ + 2-Dehydropantoate | cytosol | 1.1.1.169 | (1598_._264_._peg_._1335 or 1598_._264_._peg_._275) or (1598_._264_._peg_._1335 or 1598_._264_._peg_._275) | -
rxn00912_c: 5,10-Methylenetetrahydrofolate:3-methyl-2-oxobutanoate hydroxymethyltransferase | H2O + 3-Methyl-2-oxobutanoate + 5-10-Methylenetetrahydrofolate <-> Tetrahydrofolate + 2-Dehydropantoate | cytosol | 2.1.2.11 | 1598_._264_._peg_._984 | -